Valine, leucine and isoleucine biosynthesis in Eubacterium sulci ATCC 35585
Subsystem of KBase model GCF_001189495.1, a genome-scale metabolic model of Eubacterium sulci ATCC 35585. It holds 4 reactions.
The model file names no subsystems; reactions are grouped by the subsystem or pathway that their identifiers have in BiGG, VMH, KEGG or MetaCyc, so a group may be only a fragment of its pathway.

1. (R)-2,3-Dihydroxy-3-methylpentanoate hydro-lyase, EC 4.2.1.9
   2,3-Dihydroxy-3-methylvalerate => H2O + 3MOP  (cytosol)

2. L-Isoleucine:NAD+ oxidoreductase(deaminating), EC 1.4.1.9
   NADH + NH3 + H+ + 3MOP => H2O + NAD + L-Isoleucine  (cytosol)

3. acetyl-CoA:3-methyl-2-oxobutanoate C-acetyltransferase (thioester-hydrolysing, carboxymethyl-forming), EC 2.3.3.13, 4.1.3.12
   H2O + Acetyl-CoA + 3-Methyl-2-oxobutanoate => CoA + H+ + 2-Isopropylmalate  (cytosol)

4. pyruvate:2-oxobutanoate acetaldehydetransferase (decarboxylating), EC 2.2.1.6
   Pyruvate + H+ + 2-Oxobutyrate => CO2 + 2-Aceto-2-hydroxybutanoate  (cytosol)